Sulfur metabolism - Caulobacter sp. ErkDOM-YI
KEGG pathway caue00920
Organism: Caulobacter sp. ErkDOM-YI (Prokaryotes > Bacteria > Alphaproteobacteria > Caulobacter)
Derived from the reference map by orthology, which does not show that the pathway is active here.
Only part of this genome's gene assignments is listed here.
Class: Metabolism > Energy metabolism

Sulfur is an essential element for life and the metabolism of organic sulfur compounds plays an important role in the global sulfur cycle. Sulfur occurs in various oxidation states ranging from +6 in sulfate to -2 in sulfide (H2S). Sulfate reduction can occur in both an energy consuming assimilatory pathway and an energy producing dissimilatory pathway. The assimilatory pathway, which is found in a wide range of organisms, produces reduced sulfur compounds for the biosynthesis of S-containing amino acids and does not lead to direct excretion of sulfide. In the dissimilatory pathway, which is restricted to obligatory anaerobic bacterial and archaeal lineages, sulfate (or sulfur) is the terminal electron acceptor of the respiratory chain producing large quantities of inorganic sulfide. Both pathways start from the activation of sulfate by reaction with ATP to form adenylyl sulfate (APS). In the assimilatory pathway APS is converted to 3'-phosphoadenylyl sulfate (PAPS) and then reduced to sulfite, and sulfite is further reduced to sulfide by the assimilatory sulfite reductase. In the dissimilatory pathway APS is directly reduced to sulfite, and sulfite is further reduced to sulfide by the dissimilatory sulfite reductase. The capacity for oxidation of sulfur is quite widespread among bacteria and archaea, comprising phototrophs and chemolithoautotrophs. The SOX (sulfur-oxidation) system is a well-known sulfur oxidation pathway and is found in both photosynthetic and non-photosynthetic sulfur-oxidizing bacteria. Green sulfur bacteria and purple sulfur bacteria carry out anoxygenic photosynthesis with reduced sulfur compounds such as sulfide and elemental sulfur, as well as thiosulfate (in some species with the SOX system), as the electron donor for photoautotrophic growth. In some chemolithoautotrophic sulfur oxidizers (such as Thiobacillus denitrificans), it has been suggested that dissimilatory sulfur reduction enzymes operate in the reverse direction, forming a sulfur oxidation pathway from sulfite to APS and then to sulfate.

## Reactions
* Sulfate <=> Adenylyl sulfate. ATP + Sulfate <=> Diphosphate + Adenylyl sulfate (R00529, EC 2.7.7.4). Catalysed by bifunctional enzyme CysN/CysC: cysN (ACN2C6_09755); sulfate adenylyltransferase subunit 2: cysD (ACN2C6_09750).
* Adenylyl sulfate => 3'-Phosphoadenylyl sulfate. ATP + Adenylyl sulfate <=> ADP + 3'-Phosphoadenylyl sulfate (R00509, EC 2.7.1.25). Catalysed by bifunctional enzyme CysN/CysC: cysN.
* L-Serine => O-Acetyl-L-serine. L-Serine + Acetyl-CoA <=> O-Acetyl-L-serine + CoA (R00586, EC 2.3.1.30). Catalysed by serine O-acetyltransferase: cysE (ACN2C6_12345).
* L-Homoserine => O-Succinyl-L-homoserine. Succinyl-CoA + L-Homoserine <=> CoA + O-Succinyl-L-homoserine (R01777, EC 2.3.1.46). Catalysed by homoserine O-acetyltransferase/O-succinyltransferase: metX (ACN2C6_14865).
